Butanoate metabolism in Escherichia coli SE11
Subsystem of AGORA2 Escherichia coli SE11, a genome-scale metabolic model of Escherichia coli SE11, version 2.01. It holds 9 reactions and 8 genes.

1. (S)-3-Hydroxybutanoyl-coa[c] 3-epimerase (3HBCOAE), EC 5.1.2.3
   (S)-3-hydroxybutanoyl-CoA(4-) ⇌ (R)-3-hydroxybutanoyl-CoA(4-)  (cytosol)
   Genes: 6666666.59080.peg.4357 or 6666666.59080.peg.2847
   MetaNetX MNXR6494

2. acyl-CoA dehydrogenase (hexanoyl-CoA) (ACOAD2), EC 1.3.8.1
   proton + trans-Hex-2-enoyl-CoA + Nicotinamide adenine dinucleotide - reduced ⇌ Hexanoyl-CoA (n-C6:0CoA) + Nicotinamide adenine dinucleotide  (cytosol)
   Genes: 6666666.59080.peg.371
   MetaNetX MNXR413

3. (R)-3-Hydroxybutanoate:NAD+ oxidoreductase (BDH), EC 1.1.1.30
   (R)-3-hydroxybutyrate + Nicotinamide adenine dinucleotide ⇌ Acetoacetate + proton + Nicotinamide adenine dinucleotide - reduced  (cytosol)
   Genes: 6666666.59080.peg.3190
   MetaNetX MNXR943

4. R R butanediol dehydrogenase (BTDD_RR), EC 1.1.1.4
   R R 2 3 Butanediol + Nicotinamide adenine dinucleotide ⇌ (R)-Acetoin + proton + Nicotinamide adenine dinucleotide - reduced  (cytosol)
   Genes: 6666666.59080.peg.4974
   MetaNetX MNXR79587

5. glutaryl-CoA dehydrogenase (GLUTCOADH2), EC 1.3.8.6
   Flavin adenine dinucleotide oxidized + glutaryl-CoA(5-) + proton → crotonoyl-CoA(4-) + Carbon dioxide + Flavin adenine dinucleotide reduced  (cytosol)
   MetaNetX MNXR83034

6. acyl-CoA dehydrogenase (butanoyl-CoA) (ACOAD1), EC 1.3.8.1
   crotonoyl-CoA(4-) + proton + Nicotinamide adenine dinucleotide - reduced ⇌ Butanoyl-CoA + Nicotinamide adenine dinucleotide  (cytosol)
   Genes: 6666666.59080.peg.371
   MetaNetX MNXR410

7. malate decarboxylating oxidoreductase (decarboxylating) (MALDDH), EC 1.1.1.83
   D-Malate + Nicotinamide adenine dinucleotide → Carbon dioxide + Nicotinamide adenine dinucleotide - reduced + Pyruvate  (cytosol)
   Genes: 6666666.59080.peg.2148 and 6666666.59080.peg.2148
   MetaNetX MNXR3382

8. succinate-semialdehyde dehydrogenase (NAD), reversible (SSALxr), EC 1.2.1.16, 1.2.1.24
   Water + Nicotinamide adenine dinucleotide + Succinic semialdehyde ⇌ 2 proton + Nicotinamide adenine dinucleotide - reduced + Succinate  (cytosol)
   Genes: 6666666.59080.peg.1773
   MetaNetX MNXR4909

9. succinate-semialdehyde dehydrogenase (NADP), reversible (SSALyr), EC 1.2.1.16
   Water + Nicotinamide adenine dinucleotide phosphate + Succinic semialdehyde ⇌ 2 proton + Nicotinamide adenine dinucleotide phosphate - reduced + Succinate  (cytosol)
   Genes: 6666666.59080.peg.1773 or 6666666.59080.peg.3115
   MetaNetX MNXR4910

Genes: 6666666.59080.peg.4357, 6666666.59080.peg.2847, 6666666.59080.peg.371, 6666666.59080.peg.3190, 6666666.59080.peg.4974, 6666666.59080.peg.2148, 6666666.59080.peg.1773, 6666666.59080.peg.3115